One subsystem of AGORA2 Lachnospiraceae bacterium sp 8 1 57FAA, a genome-scale metabolic model of Lachnospiraceae bacterium sp 8 1 57FAA, version 2.01: 6 reactions and 7 genes.
Reactions are grouped by the subsystem they have in other AGORA2 strains.

1. Aconitase, EC 4.2.1.3
   Citrate <=> Isocitrate  (cytoplasm)
   Genes: 665951.3.2669_2.peg

2. Isocitrate Dehydrogenase (NADP), EC 1.1.1.42
   Isocitrate + NADP+ => 2-Oxoglutarate + CO2 + NADPH  (cytoplasm)
   Genes: 665951.3.310_7.peg

3. Fumarase, EC 4.2.1.2
   Fumarate + H2O <=> L-malate  (cytoplasm)
   Genes: 665951.3.2706.peg or 665951.3.2707.peg

4. malic enzyme (NAD), EC 1.1.1.38
   L-malate + NAD+ => CO2 + NADH + Pyruvate  (cytoplasm)
   Genes: 665951.3.peg.636

5. Oxaloacetate synthase, reversible, EC 2.3.3.1, 2.3.3.3, 4.1.3.7
   Citrate + CoA + H+ <=> Acetyl-CoA + H2O + Oxaloacetate  (cytoplasm)
   Genes: 665951.3.2559.peg

6. phosphoenolpyruvate carboxykinase, EC 4.1.1.49
   ATP + Oxaloacetate <=> ADP + CO2 + Phosphoenolpyruvate  (cytoplasm)
   Genes: 665951.3.peg.2674

Subsystem: Citric acid cycle